Valine, leucine and isoleucine degradation in Firmicutes bacterium CAG:102
Subsystem of 1262998.0 (lanl/friendlyNets), a genome-scale metabolic model of Firmicutes bacterium CAG:102. It holds 5 reactions and 2 genes.
The model file names no subsystems; reactions are grouped by the subsystem or pathway that their identifiers have in BiGG, VMH, KEGG or MetaCyc, so a group may be only a fragment of its pathway.

reaction | equation | compartment | EC | gene rule | PMID
L-Isoleucine:2-oxoglutarate aminotransferase | L-Isoleucine + 2-Oxoglutarate <=> 3MOP + L-Glutamate | cytosol | 2.6.1.42 | CCX39427.1 | -
L-Valine:2-oxoglutarate aminotransferase | L-Valine + 2-Oxoglutarate <=> L-Glutamate + 3-Methyl-2-oxobutanoate | cytosol | 2.6.1.42, 2.6.1.6 | CCX39427.1 | -
L-Leucine:2-oxoglutarate aminotransferase | 2-Oxoglutarate + L-Leucine <=> 4MOP + L-Glutamate | cytosol | 2.6.1.42, 2.6.1.6, 2.6.1.67 | CCX39427.1 | -
(S)-3-Hydroxyisobutyryl-CoA hydro-lyase | Methacrylyl-CoA + H2O <=> (S)-3-Hydroxyisobutyryl-CoA | cytosol | 4.2.1.17 | CCX40440.1 | -
(2S,3S)-3-Hydroxy-2-methylbutanoyl-CoA hydro-liase | 2-methyl-3-hydroxy-butyryl-CoA <=> Tiglyl-CoA + H2O | cytosol | 4.2.1.17 | CCX40440.1 | -